Nucleotides and nucleic acids in an organism or community that the file does not name
Subsystem of SRR9206431.asm1 (Gibbons-Lab/2021_microbiome_course_data), a genome-scale metabolic model of an organism or community that the file does not name. It holds 7 reactions and 3 genes.
The model file names no subsystems; reactions are grouped by the subsystem or pathway that their identifiers have in BiGG, VMH, KEGG or MetaCyc, so a group may be only a fragment of its pathway.

- 3 AMP + H2O ⇌ Adenosine + Phosphate in the cytosol. 3  nucleotidase  3  AMP (EC 3.1.3.6), encoded by k141_66_170.
- 3 UMP + H2O ⇌ Phosphate + Uridine in the cytosol. 3  nucleotidase  3  UMP (EC 3.1.3.6), encoded by k141_66_170.
- 3 CMP + H2O ⇌ Cytidine + Phosphate in the cytosol. 3  nucleotidase  3  cMP (EC 3.1.3.6), encoded by k141_66_170.
- Guanosine 3 phosphate + H2O ⇌ Guanosine + Phosphate in the cytosol. 3  nucleotidase  guanosine 3  phosphate (EC 3.1.3.6), encoded by k141_66_170.
- ATP + Deoxycytidine → ADP + DCMP + H+ in the cytosol. Deoxycytidine kinase (EC 2.7.1.145, 2.7.1.213, 2.7.1.74), encoded by k141_38_21.
- ATP + N2-Formyl-N1-(5-phospho-D-ribosyl)glycinamide + L-Glutamine + H2O → ADP + 2-(Formamido)-N1-(5-phospho-D-ribosyl)acetamidine + L-Glutamate + 2 H+ + Phosphate in the cytosol. Phosphoribosylformylglycinamidine synthase (EC 6.3.5.3), encoded by k141_43_45.
- 2 H2O + O2 + Urate → Allantoin + CO2 + Hydrogen peroxide in the cytosol. Uricase (EC 1.7.3.3), no gene assigned.

Genes: k141_66_170, k141_38_21, k141_43_45